One subsystem of Clostridium_innocuum_HFG2 (aitorres2/Analysis-of-Metabolic-Interactions-in-a-Synthetic-Consortium-Including-Butyrogenic-Gut-Microbes), a genome-scale metabolic model of [Clostridium] innocuum: 15 reactions and 1 gene.

reaction | equation | compartment | EC | gene rule | PMID
ATP:2'-deoxy-5-hydroxymethylcytidine-5'-diphosphate phosphotransferase | ATP + 2'-Deoxy-5-hydroxymethylcytidine-5'-diphosphate <=> ADP + 2'-Deoxy-5-hydroxymethylcytidine-5'-triphosphate | cytosol | 2.7.4.6 | - | -
ATP:UDP phosphotransferase | ATP + UDP <=> ADP + UTP | cytosol | 2.7.4.6 | - | -
ATP:GDP phosphotransferase | ATP + GDP <=> ADP + GTP | cytosol | 2.7.4.6 | - | -
ATP:nucleoside-diphosphate phosphotransferase | ATP + NDP <=> ADP + NTP | cytosol | 2.7.4.6 | - | -
ATP:GTP 3'-diphosphotransferase | ATP + GTP => 2 H+ + AMP + Guanosine 5'-triphosphate,3'-diphosphate | cytosol | 2.7.6.5 | contig_3_46233_48347 | -
ATP:CDP phosphotransferase | ATP + CDP <=> ADP + CTP | cytosol | 2.7.4.6 | - | -
ATP:IDP phosphotransferase | ATP + IDP <=> ADP + ITP | cytosol | 2.7.4.6 | - | -
ATP:dADP phosphotransferase | ATP + dADP <=> ADP + dATP | cytosol | 2.7.4.6 | - | -
ATP:dGDP phosphotransferase | ATP + dGDP <=> ADP + dGTP | cytosol | 2.7.4.6 | - | -
ATP:dTDP phosphotransferase | ATP + dTDP <=> ADP + TTP | cytosol | 2.7.4.6 | - | -
ATP:dCDP phosphotransferase | ATP + dCDP <=> ADP + dCTP | cytosol | 2.7.4.6 | - | -
ATP:dUDP phosphotransferase | ATP + dUDP <=> ADP + dUTP | cytosol | 2.7.4.6 | - | -
ATP:dIDP phosphotransferase | ATP + dIDP <=> ADP + dITP | cytosol | 2.7.4.6 | - | -
GDP diphosphokinase | ATP + GDP => 2 H+ + AMP + Guanosine 3',5'-bis(diphosphate) | cytosol | 2.7.6.5 | contig_3_46233_48347 | -
guanosine-3',5'-bis(diphosphate) 3'-diphosphohydrolase | H2O + Guanosine 3',5'-bis(diphosphate) => PPi + GDP | cytosol | 3.1.7.2 | contig_3_46233_48347 | -

Subsystem: ppGpp biosynthesis